Automatically generated model for Zebrafish-Skin-wt - Zebrafish-Skin-wt (SimonLammmm/ad-pd-retinoid): Tryptophan metabolism
Organism: an organism or community that the file does not name
3 reactions.
The model file names no subsystems; reactions are grouped by the subsystem or pathway that their identifiers have in BiGG, VMH, KEGG or MetaCyc, so a group may be only a fragment of its pathway.

1. Glutaryl-CoA:(acceptor) 2,3-oxidoreductase (decarboxylating) [mitochondria] (GLUTCOADHm), EC 1.3.99.7
   FAD + Glutaryl-CoA => CO2 + Crotonoyl-CoA + FADH2  (mitochondrial matrix)

2. (S)-3-Hydroxybutanoyl-CoA hydro-lyase [mitochondria] (ECOAH1m), EC 4.2.1.17
   H2O + Crotonoyl-CoA <=> (S)-3-Hydroxybutanoyl-CoA  (mitochondrial matrix)

3. (S)-3-Hydroxybutanoyl-CoA:NAD+ oxidoreductase [mitochondria] (HACD1m), EC 1.1.1.35
   NAD+ + (S)-3-Hydroxybutanoyl-CoA <=> NADH + H+ + Acetoacetyl-CoA  (mitochondrial matrix)